One subsystem of Path2Models BMID000000141778, a genome-scale metabolic model of Desulfurobacterium thermolithotrophum (strain DSM 11699 / BSA): 1 reaction and 2 genes.
The model assigns no subsystems; reactions are grouped by the KEGG pathway of their KEGG reaction, so a group may be only a fragment of its pathway. Arrows are two-way because the pipeline did not curate directions.

- H2O + UDP-D-glucose(2-) + 2 NAD(+) <-> 3 H(+) + 2 NADH(2-) + UDP-alpha-D-glucuronate(3-) in the intracellular. UDP-glucose:NAD+ 6-oxidoreductase (EC 1.1.1.22), encoded by Dester_0598 or MetaCyc_GHGF_621_MONOMER.

Genes: Dester_0598, MetaCyc_GHGF_621_MONOMER

Subsystem: Ascorbate and aldarate metabolism